glycine biosynthesis II in an organism or community that the file does not name
Subsystem of output_orthofinder_from_ec042 (PaulineGHG/aucomana), a genome-scale metabolic model of an organism or community that the file does not name. It holds 3 reactions and 4 genes.

1. glycine cleavage system H protein (GCVP-RXN)
   glycine + H+ + a [glycine-cleavage complex H protein] N6-[(R)-lipoyl]-L-lysine <=> a [glycine-cleavage complex H protein] N6-aminomethyldihydrolipoyl-L-lysine + CO2  (cytosol)
   Genes: (ECIAI1_3023) or (ECIAI1_3022) or (ECIAI1_3024)

2. glycine cleavage system H protein (GCVT-RXN)
   a [glycine-cleavage complex H protein] N6-aminomethyldihydrolipoyl-L-lysine + a tetrahydrofolate <=> a [glycine-cleavage complex H protein] N6-dihydrolipoyl-L-lysine + a 5,10-methylenetetrahydrofolate + ammonium  (cytosol)
   Genes: (ECIAI1_3023) or (ECIAI1_3024)

3. glycine cleavage system H protein (RXN-8629)
   a [glycine-cleavage complex H protein] N6-dihydrolipoyl-L-lysine + NAD+ <=> a [glycine-cleavage complex H protein] N6-[(R)-lipoyl]-L-lysine + NADH + H+  (cytosol)
   Genes: (ECIAI1_3023) or (ECIAI1_3024) or (ECIAI1_0114)

Genes: ECIAI1_3023, ECIAI1_3022, ECIAI1_3024, ECIAI1_0114